727.972 (emmamglass/PATHGENN): Ubiquinone and other terpenoid-quinone biosynthesis
Organism: Haemophilus influenzae
21 reactions and 22 genes.
The model file names no subsystems; reactions are grouped by the subsystem or pathway that their identifiers have in BiGG, VMH, KEGG or MetaCyc, so a group may be only a fragment of its pathway.
The model names genes by KEGG entries, such as hif:HIBPF_11050. These are probably homologs, not this organism's own genes.

reaction | equation | compartment | EC | gene rule | PMID
Tyrosine Transaminase | 2-Oxoglutarate + L-Tyrosine <-> p-hydroxyphenylpyruvate + L-Glutamate | cytosol | 2.6.1.1, 2.6.1.5, 2.6.1.57 | hif:HIBPF_11050 or hiu:HIB_17970 or hiq:CGSHiGG_05595 | -
R05614 | 2-Octaprenyl-3-methyl-5-hydroxy-6-methoxy-1,4-benzoquinone + S-Adenosyl-L-methionine <-> Ubiquinone-8 + S-Adenosyl-homocysteine + 3 H+ | cytosol | 2.1.1.64 | sphm:G432_17560 or anb:ANA_C12648 | -
S-Adenosyl-L-Methionine:3-(All-Trans-Octaprenyl)Benzene-1,2-Diol 2-O-Methyltransferase | 2-Octaprenyl-6-hydroxyphenol + S-Adenosyl-L-methionine <-> 2-Octaprenyl-6-methoxyphenol + S-Adenosyl-homocysteine + H+ | cytosol | 2.1.1.222 | sphm:G432_17560 or anb:ANA_C12648 | -
S-Adenosyl-L-Methionine:3-Polyprenylcatechol 1-O-Methyltransferase; | 3-Polyprenylcatechol + S-Adenosyl-L-methionine <-> 2-Polyprenyl-6-methoxyphenol + S-Adenosyl-homocysteine + H+ | cytosol | 2.1.1.-, 2.1.1.222 | sphm:G432_17560 or anb:ANA_C12648 | -
R08781 | 2-Polyprenyl-3-methyl-5-hydroxy-6-methoxy-1,4-benzoquinone + S-Adenosyl-L-methionine <-> S-Adenosyl-homocysteine + Q | cytosol | 2.1.1.114, 2.1.1.64 | sphm:G432_17560 or anb:ANA_C12648 | -
R08774 | 2-Polyprenyl-6-methoxy-1,4-benzoquinone + S-Adenosyl-L-methionine <-> 2-Polyprenyl-3-methyl-6-methoxy-1,4-benzoquinone + S-Adenosyl-homocysteine + H+ | cytosol | 2.1.1.201 | asip:AQUSIP_07490 or noc:Noc_2232 | -
S-Adenosyl-L-Methione:Demethylmenaquinone Methyltransferase | S-Adenosyl-L-methionine + 2dmmq7 <-> S-Adenosyl-homocysteine + H+ + mql7 | cytosol | 2.1.1.163 | asip:AQUSIP_07490 or noc:Noc_2232 | -
S-adenosyl-L-methione:demethylmenaquinol methyltransferase | Demethylmenaquinol + S-Adenosyl-L-methionine <-> S-Adenosyl-homocysteine + H+ + Menaquinol | cytosol | 2.1.1.163 | asip:AQUSIP_07490 or noc:Noc_2232 | -
Nadh:Menaquinone Oxidoreductase | NADH + H+ + mql7 <-> NAD + Menaquinol | cytosol | 1.6.5.2 | csb:CLSA_c33590 or nfl:COO91_09406 or hih:NF38_07525 or hpr:PARA_05840 or esj:SJ05684_b55300 | -
rxn03397_c | 2-Octaprenyl-6-methoxy-1,4-benzoquinone + S-Adenosyl-L-methionine -> 2-Octaprenyl-3-methyl-6-methoxy-1,4-benzoquinone + S-Adenosyl-homocysteine + H+ | cytosol | 2.1.1.201 | asip:AQUSIP_07490 or noc:Noc_2232 | -
Menf | Chorismate <-> Isochorismate | cytosol | 5.4.4.2, 5.4.99.6 | hif:HIBPF_02270 | -
Sephchc Synthase | Isochorismate + 2-Oxoglutarate + H+ -> 2-Succinyl-5-enolpyruvyl-6-hydroxy-3-cyclohexene-1-carboxylate + CO2 | cytosol | 2.2.1.9 | hit:NTHI0392 | -
5-Enolpyruvoyl-6-Hydroxy-2-Succinylcyclohex-3-Ene-1-Carboxylate Pyruvate-Lyase [(1R,6R)-6-Hydroxy-2-Succinylcyclohexa-2,4-Diene-1-Carboxylate-Forming] | 2-Succinyl-5-enolpyruvyl-6-hydroxy-3-cyclohexene-1-carboxylate -> SHCHC + Pyruvate | cytosol | 4.2.99.20 | hiq:CGSHiGG_04205 | -
(1R,6R)-6-hydroxy-2-succinylcyclohexa-2,4-diene-1-carboxylate hydrolyase (2-succinylbenzoate-forming) | SHCHC -> H2O + Succinylbenzoate | cytosol | 4.2.1.113 | hiu:HIB_11070 | -
O-Succinylbenzoate:CoA ligase (AMP-forming) | Succinylbenzoate + ATP + CoA -> Succinylbenzoyl-CoA + PPi + AMP + H+ | cytosol | 6.2.1.26 | hik:HifGL_000878 | -
Naphthoate Synthase | Succinylbenzoyl-CoA + H+ <-> H2O + 1,4-Dihydroxy-2-naphthoyl-CoA | cytosol | 4.1.3.36 | hin:HI0968 | -
1,4-dihydroxy-2-naphthoyl-CoA hydrolase | 1,4-Dihydroxy-2-naphthoyl-CoA + H2O -> 1-4-Dihydroxy-2-naphthoate + CoA + H+ | cytosol | 3.1.2.28 | hiz:R2866_1239 | -
rxn04673 | Phytyl diphosphate + 1-4-Dihydroxy-2-naphthoate -> Demethylphylloquinone + CO2 + PPi + 2 H+ | cytosol | 2.5.1.- | hiz:R2866_0067 | -
rxn04674 | S-Adenosyl-L-methionine + Demethylphylloquinone -> Vitamin K1 + S-Adenosyl-homocysteine + H+ | cytosol | 2.1.1.163 | asip:AQUSIP_07490 or noc:Noc_2232 | -
4-Hydroxybenzoyl-CoA hydrolase | 4-Hydroxybenzoyl-CoA + H2O -> 4-Hydroxybenzoate + CoA + H+ | cytosol | 3.1.2.23 | cmai:BFX80_09195 | -
R07501 | 2-Methyl-6-phytylquinol + S-Adenosyl-L-methionine -> 2,3-Dimethyl-5-phytylquinol + S-Adenosyl-homocysteine + H+ | cytosol | 2.1.1.-, 2.1.1.295 | vap:Vapar_5778 | -

Genes: hif:HIBPF_11050, hiu:HIB_17970, hiq:CGSHiGG_05595, csb:CLSA_c33590, nfl:COO91_09406, hih:NF38_07525, hpr:PARA_05840, esj:SJ05684_b55300, hit:NTHI0392, hiz:R2866_1239, sphm:G432_17560, anb:ANA_C12648, hiz:R2866_0067, asip:AQUSIP_07490, noc:Noc_2232, hin:HI0968, hiq:CGSHiGG_04205, hif:HIBPF_02270, hik:HifGL_000878, cmai:BFX80_09195, hiu:HIB_11070, vap:Vapar_5778